ROS detoxification in Homo sapiens
Subsystem of blankName (saracardoso/Metabolic_Models), a genome-scale metabolic model of Homo sapiens. It holds 10 reactions and 4 genes.

1. MAR03960, EC 1.15.1.1
   2 H+ + 2 O2- -> H2O2 + O2  (cytosol)
   Genes: SOD3 or SOD2 or SOD1
   Evidence: PMID 17603022, 6240978, 7876265 Closed in the default model.

2. MAR03980, EC 1.11.1.6
   2 H2O2 -> 2 H2O + O2  (cytosol)
   Genes: CAT
   Evidence: PMID 12054464, 1657986 Closed in the default model.

3. MAR03982, EC 1.11.1.6
   2 H2O2 -> 2 H2O + O2  (mitochondria)
   Genes: CAT
   Evidence: PMID 12054464, 1657986

4. MAR04767, EC 2.4.1.95
   bilirubin + bilirubin-bisglucuronoside -> 2 bilirubin-monoglucuronoside  (endoplasmic reticulum) Closed in the default model.

5. MAR06608
   hydroxide -> hydroxyl radical  (cytosol) Closed in the default model.

6. MAR08409, EC 1.15.1.1
   2 H+ + 2 O2- -> H2O2 + O2  (extracellular)
   Genes: SOD3 Closed in the default model.

7. MAR08410, EC 1.15.1.1
   2 H+ + 2 O2- -> H2O2 + O2  (mitochondria)
   Genes: SOD2

8. MAR08413, EC 1.15.1.1
   2 H+ + 2 O2- -> H2O2 + O2  (nucleus)
   Genes: SOD1

9. MAR08415, EC 1.15.1.1
   2 H+ + 2 O2- -> H2O2 + O2  (peroxisome)
   Genes: SOD1

10. Catalase
   2 H2O2 -> 2 H2O + O2  (endoplasmic reticulum)

Genes: SOD3, SOD2, SOD1, CAT